Glycolysis / Gluconeogenesis in Mycoplasma genitalium M2288
Subsystem of Path2Models BMID000000142076, a genome-scale metabolic model of Mycoplasma genitalium M2288. It holds 23 reactions and 15 genes.
The model assigns no subsystems; reactions are grouped by the KEGG pathway of their KEGG reaction, so a group may be only a fragment of its pathway. Arrows are two-way because the pipeline did not curate directions.

1. D-fructose-1,6-bisphosphate D-glyceraldehyde-3-phosphate-lyase (glycerone-phosphate-forming), EC 4.1.2.13
   D-fructofuranose 1,6-bisphosphate(4-) <-> D-glyceraldehyde 3-phosphate + glycerone phosphate  (intracellular)
   Genes: CM5_00105

2. D-glyceraldehyde-3-phosphate:NAD+ oxidoreductase (phosphorylating), EC 1.2.1.12, 1.2.1.13, 1.2.1.59
   H(+) + NADH(2-) + 3-phosphonato-D-glyceroyl phosphate(4-) <-> D-glyceraldehyde 3-phosphate + NAD(+) + phosphate  (intracellular)
   Genes: CM5_01780

3. D-glyceraldehyde-3-phosphate aldose-ketose-isomerase, EC 5.3.1.1
   glycerone phosphate <-> D-glyceraldehyde 3-phosphate  (intracellular)
   Genes: CM5_02500

4. D-glyceraldehyde-3-phosphate:NADP+ oxidoreductase (phosphorylating), EC 1.2.1.13, 1.2.1.59
   H(+) + 3-phosphonato-D-glyceroyl phosphate(4-) + NADPH <-> NADP(+) + D-glyceraldehyde 3-phosphate + phosphate  (intracellular)
   Genes: CM5_01780

5. (S)-Lactate:NAD+ oxidoreductase, EC 1.1.1.27
   H(+) + NADH(2-) + pyruvate <-> (S)-lactate + NAD(+)  (intracellular)
   Genes: CM5_02655

6. enzyme N6-(dihydrolipoyl)lysine:NAD+ oxidoreductase, EC 1.8.1.4
   H(+) + NADH(2-) + Enzyme N6-(lipoyl)lysine <-> dihydrolipoylprotein + NAD(+)  (intracellular)
   Genes: CM5_01595 or CM5_01600 or CM5_01605 or CM5_01610

7. acetyl-CoA:enzyme N6-(dihydrolipoyl)lysine S-acetyltransferase, EC 2.3.1.12
   dihydrolipoylprotein + acetyl-CoA(4-) <-> CoA + [Dihydrolipoyllysine-residue acetyltransferase] S-acetyldihydrolipoyllysine  (intracellular)
   Genes: CM5_01600 or CM5_01595 or CM5_01605 or CM5_01610

8. R03270, EC 1.2.4.1
   H(+) + [Dihydrolipoyllysine-residue acetyltransferase] S-acetyldihydrolipoyllysine + Thiamine diphosphate <-> 2-Hydroxyethyl-ThPP + Enzyme N6-(lipoyl)lysine  (intracellular)
   Genes: CM5_01605 or CM5_01610 or CM5_01595 or CM5_01600

9. pyruvate:thiamin diphosphate acetaldehydetransferase (decarboxylating), EC 1.2.4.1, 2.2.1.6, 4.1.1.1
   H(+) + H(+) + pyruvate + Thiamine diphosphate <-> CO(2) + 2-Hydroxyethyl-ThPP  (intracellular)
   Genes: CM5_01605 or CM5_01610 or CM5_01595 or CM5_01600

10. pyruvate:ferredoxin 2-oxidoreductase (CoA-acetylating), EC 1.2.7.-, 1.2.7.1
   H(+) + CO(2) + reduced ferredoxin + acetyl-CoA(4-) <-> CoA + oxidized ferredoxin + pyruvate  (intracellular)
   Genes: CM5_01595 or CM5_01600 or CM5_01605 or CM5_01610

11. ATP:pyruvate 2-O-phosphotransferase, EC 2.7.1.40
   pyruvate + ATP <-> H(+) + ADP + phosphoenolpyruvate  (intracellular)
   Genes: CM5_01260

12. 2-phospho-D-glycerate hydro-lyase (phosphoenolpyruvate-forming), EC 4.2.1.11
   H2O + phosphoenolpyruvate <-> 2-phospho-D-glycerate  (intracellular)
   Genes: CM5_02395

13. 2-Phospho-D-glycerate 2,3-phosphomutase, EC 5.4.2.1, 5.4.2.4
   3-phospho-D-glycerate <-> 2-phospho-D-glycerate  (intracellular)
   Genes: CM5_02495

14. ATP:D-fructose-6-phosphate 1-phosphotransferase, EC 2.7.1.11
   H(+) + D-fructofuranose 1,6-bisphosphate(4-) + ADP <-> ATP + beta-D-fructofuranose 6-phosphate(2-)  (intracellular)
   Genes: CM5_01255

15. alpha-D-Glucose 6-phosphate ketol-isomerase, EC 5.3.1.9
   beta-D-fructofuranose 6-phosphate(2-) <-> alpha-D-glucose 6-phosphate(2-)  (intracellular)
   Genes: CM5_00620

16. Protein-N(pai)-phosphohistidine:sugar N(pai)-phosphotransferase, EC 2.7.1.69
   2 H(+) + alpha-D-glucose 6-phosphate(2-) + Protein histidine <-> D-glucopyranose + Protein N(pi)-phospho-L-histidine  (intracellular)
   Genes: CM5_00405

17. Protein-N(pai)-phosphohistidine:sugar N(pai)-phosphotransferase, EC 2.7.1.69
   2 H(+) + arbutin 6-phosphate + Protein histidine <-> hydroquinone O-beta-D-glucopyranoside + Protein N(pi)-phospho-L-histidine  (intracellular)
   Genes: CM5_00405

18. Protein-N(pai)-phosphohistidine:sugar N(pai)-phosphotransferase, EC 2.7.1.69
   2 H(+) + salicin-6-phosphate + Protein histidine <-> salicin + Protein N(pi)-phospho-L-histidine  (intracellular)
   Genes: CM5_00405

19. alpha-D-Glucose 6-phosphate ketol-isomerase, EC 5.1.3.15, 5.3.1.9
   alpha-D-glucose 6-phosphate(2-) <-> beta-D-glucose 6-phosphate(2-)  (intracellular)
   Genes: CM5_00620

20. D-glucose-6-phosphate aldose-ketose-isomerase, EC 5.3.1.9
   beta-D-fructofuranose 6-phosphate(2-) <-> beta-D-glucose 6-phosphate(2-)  (intracellular)
   Genes: CM5_00620

21. D-Fructose-1,6-bisphosphate 1-phosphohydrolase, EC 3.1.3.11
   H2O + D-fructofuranose 1,6-bisphosphate(4-) <-> beta-D-fructofuranose 6-phosphate(2-) + phosphate  (intracellular)
   Genes: CM5_01255

22. ADP:D-fructose-6-phosphate 1-phosphotransferase, EC 2.7.1.146
   H(+) + AMP + D-fructofuranose 1,6-bisphosphate(4-) <-> ADP + beta-D-fructofuranose 6-phosphate(2-)  (intracellular)
   Genes: CM5_01255

23. ATP:3-phospho-D-glycerate 1-phosphotransferase, EC 2.7.2.3
   3-phosphonato-D-glyceroyl phosphate(4-) + ADP <-> 3-phospho-D-glycerate + ATP  (intracellular)
   Genes: CM5_01775

Genes: CM5_00105, CM5_01605, CM5_01610, CM5_01595, CM5_01600, CM5_02655, CM5_01260, CM5_02395, CM5_02495, CM5_01780, CM5_02500, CM5_01255, CM5_00405, CM5_00620, CM5_01775